folate polyglutamylation in an organism or community that the file does not name
Subsystem of GCA_900637515.1 (dienerlab/2026_strain_course), a genome-scale metabolic model of an organism or community that the file does not name. It holds 7 reactions and 3 genes.

- ATP + L-Glutamate + Dihydropteroate => Phosphate + H+ + ADP + Dihydrofolate in the cytosol. 7,8-dihydropteroate:L-glutamate ligase (ADP-forming) (EC 6.3.2.12), encoded by LR134375_1_596. MetaNetX MNXR97403.
- ATP + L-Glutamate + Tetrahydrofolate => Phosphate + H+ + ADP + THF-L-glutamate in the cytosol. Tetrahydrofolate:L-glutamate gamma-ligase (ADP-forming) (EC 6.3.2.17), encoded by LR134375_1_596.
- ATP + Formate + Tetrahydrofolate => Phosphate + ADP + 10-Formyltetrahydrofolate in the cytosol. Formate:tetrahydrofolate ligase (ADP-forming) (EC 6.3.4.3), encoded by LR134375_1_507. KEGG R00943; MetaNetX MNXR99672.
- ATP + L-Glutamate + 10-Formyltetrahydrofolate => Phosphate + H+ + ADP + 10-Formyl-THF-L-glutamate in the cytosol. 10-Formyltetrahydrofolate:L-glutamate ligase (ADP-forming) (EC 6.3.2.12), encoded by LR134375_1_596. MetaNetX MNXR107108.
- ATP + L-Glutamate + 10-Formyl-THF-L-glutamate => Phosphate + H+ + ADP + 10-Formyl-THF-polyglutamate in the cytosol. 10-Formyltetrahydrofolyl L-glutamate:L-glutamate gamma-ligase (ADP-forming) (EC 6.3.2.17), encoded by LR134375_1_596.
- H2O + Glycine + 5-10-Methylenetetrahydrofolate <=> L-Serine + Tetrahydrofolate in the cytosol. 5,10-Methylenetetrahydrofolate:glycine hydroxymethyltransferase (EC 2.1.2.1), encoded by LR134375_1_766. KEGG R00945; MetaNetX MNXR100142.
- L-Serine + H4MPT => H2O + Glycine + 5,10-Methylenetetrahydromethanopterin in the cytosol. 5,10-methylenetetrahydromethanopterin:glycine hydroxymethyltransferase (EC 2.1.2.1), encoded by LR134375_1_766. Closed in the default model.